Transport in an organism or community that the file does not name
Subsystem of F3M07_ (sirno/niche_expansion_data), a genome-scale metabolic model of an organism or community that the file does not name. It holds 71 reactions and 64 genes.
The model file names no subsystems; reactions are grouped by the subsystem or pathway that their identifiers have in BiGG, VMH, KEGG or MetaCyc, so a group may be only a fragment of its pathway.

1. N-Acetyl-D-glucosamine transport via PEP:Pyr PTS
   Phosphoenolpyruvate [cytosol] + N-Acetyl-D-glucosamine [extracellular space] → N-Acetyl-D-glucosamine 6-phosphate [cytosol] + Pyruvate [cytosol]
   Genes: SEED_fig_6666666_304735_peg_440 or (SEED_fig_6666666_304735_peg_2139 and SEED_fig_6666666_304735_peg_440) or (SEED_fig_6666666_304735_peg_440 and SEED_fig_6666666_304735_peg_691)

2. Adenosine transport in via proton symport
   Adenosine [extracellular space] + H+ [extracellular space] → Adenosine [cytosol] + H+ [cytosol]
   Genes: SEED_fig_6666666_304735_peg_957

3. L-alanine transport via ABC system
   ATP [cytosol] + H2O [cytosol] + L-Alanine [extracellular space] → ADP [cytosol] + L-Alanine [cytosol] + H+ [cytosol] + Phosphate [cytosol]
   Genes: SEED_fig_6666666_304735_peg_1390

4. L-arabinose transport via proton symport
   L-Arabinose [extracellular space] + H+ [extracellular space] ⇌ L-Arabinose [cytosol] + H+ [cytosol]
   Genes: SEED_fig_6666666_304735_peg_317 or SEED_fig_6666666_304735_peg_335 or SEED_fig_6666666_304735_peg_3433

5. L-aspartate transport via ABC system, EC 3.6.3.21
   ATP [cytosol] + H2O [cytosol] + L-Aspartate [extracellular space] → ADP [cytosol] + L-Aspartate [cytosol] + H+ [cytosol] + Phosphate [cytosol]
   Genes: SEED_fig_6666666_304735_peg_1390

6. L aspartate reversible transport via proton symport
   L-Aspartate [extracellular space] + H+ [extracellular space] ⇌ L-Aspartate [cytosol] + H+ [cytosol]
   Genes: SEED_fig_6666666_304735_peg_2856

7. Cadminum transport out via antiport
   Cadmium [cytosol] + H+ [extracellular space] + Potassium [extracellular space] → H+ [cytosol] + Potassium [cytosol] + Cadmium [extracellular space]
   Genes: SEED_fig_6666666_304735_peg_1319

8. Choline transport via ABC system
   ATP [cytosol] + H2O [cytosol] + Choline [extracellular space] → ADP [cytosol] + Choline [cytosol] + H+ [cytosol] + Phosphate [cytosol]
   Genes: SEED_fig_6666666_304735_peg_1840 or SEED_fig_6666666_304735_peg_2250 or SEED_fig_6666666_304735_peg_3101

9. Choline sulfate transport in via ABC system
   ATP [cytosol] + H2O [cytosol] + Choline sulfate [extracellular space] → ADP [cytosol] + H+ [cytosol] + Phosphate [cytosol] + Choline sulfate [cytosol]
   Genes: SEED_fig_6666666_304735_peg_1840

10. Cobalt (Co+2) transport via diffusion (extracellular to cytoplasm)
   Co2+ [cytosol] ⇌ Co2+ [extracellular space]
   Genes: SEED_fig_6666666_304735_peg_1059

11. Chromate transport out via proton antiport
   H+ [extracellular space] + Chromate [cytosol] → H+ [cytosol] + Chromate [extracellular space]
   Genes: SEED_fig_6666666_304735_peg_1570

12. Cytidine transport in via proton symport
   Cytidine [extracellular space] + H+ [extracellular space] → Cytidine [cytosol] + H+ [cytosol]
   Genes: SEED_fig_6666666_304735_peg_957

13. D-alanine transport via proton symport
   D-Alanine [extracellular space] + H+ [extracellular space] ⇌ D-Alanine [cytosol] + H+ [cytosol]
   Genes: SEED_fig_6666666_304735_peg_1214

14. D-serine transport via proton symport
   H+ [extracellular space] + D-Serine [extracellular space] ⇌ H+ [cytosol] + D-Serine [cytosol]
   Genes: SEED_fig_6666666_304735_peg_1214

15. Iron (II) transport via ABC system
   ATP [cytosol] + H2O [cytosol] + Fe2+ [extracellular space] → ADP [cytosol] + Fe2+ [cytosol] + H+ [cytosol] + Phosphate [cytosol]
   Genes: SEED_fig_6666666_304735_peg_1688 or SEED_fig_6666666_304735_peg_23

16. Iron (III) transport via ABC system, EC 3.6.3.30
   ATP [cytosol] + H2O [cytosol] + Fe3+ [extracellular space] → ADP [cytosol] + Fe3+ [cytosol] + H+ [cytosol] + Phosphate [cytosol]
   Genes: SEED_fig_6666666_304735_peg_1288 or SEED_fig_6666666_304735_peg_1289 or SEED_fig_6666666_304735_peg_2250 or SEED_fig_6666666_304735_peg_2508 or (SEED_fig_6666666_304735_peg_1288 and SEED_fig_6666666_304735_peg_1289) or (SEED_fig_6666666_304735_peg_1288 and SEED_fig_6666666_304735_peg_2250) or (SEED_fig_6666666_304735_peg_1288 and SEED_fig_6666666_304735_peg_2508)

17. Iron  III  dicitrate transport via ABC system
   ATP [cytosol] + H2O [cytosol] + 2 Citrate [extracellular space] + Fe3+ [extracellular space] → ADP [cytosol] + 2 Citrate [cytosol] + Fe3+ [cytosol] + H+ [cytosol] + Phosphate [cytosol]
   Genes: SEED_fig_6666666_304735_peg_1288 or SEED_fig_6666666_304735_peg_137

18. Folate transport via proton simport
   H+ [extracellular space] + Folate [extracellular space] ⇌ H+ [cytosol] + Folate [cytosol]

19. D-fructose transport via PEP:Pyr PTS
   Phosphoenolpyruvate [cytosol] + D-Fructose [extracellular space] → D-Fructose 1-phosphate [cytosol] + Pyruvate [cytosol]
   Genes: SEED_fig_6666666_304735_peg_440 or SEED_fig_6666666_304735_peg_689 or (SEED_fig_6666666_304735_peg_440 and SEED_fig_6666666_304735_peg_691) or (SEED_fig_6666666_304735_peg_440 and SEED_fig_6666666_304735_peg_689 and SEED_fig_6666666_304735_peg_691)

20. D galactose transport in via proton symport
   D-Galactose [extracellular space] + H+ [extracellular space] → D-Galactose [cytosol] + H+ [cytosol]
   Genes: SEED_fig_6666666_304735_peg_317 or SEED_fig_6666666_304735_peg_323

21. Galactitol transport via PEP:Pyr PTS
   Phosphoenolpyruvate [cytosol] + Galactitol [extracellular space] → Galactitol 1-phosphate [cytosol] + Pyruvate [cytosol]
   Genes: SEED_fig_6666666_304735_peg_440

22. D-galacturonate transport via proton symport, reversible
   D-Galacturonate [extracellular space] + H+ [extracellular space] ⇌ D-Galacturonate [cytosol] + H+ [cytosol]
   Genes: SEED_fig_6666666_304735_peg_3016 or SEED_fig_6666666_304735_peg_858

23. D-glucosamine transport via PEP:Pyr PTS
   Phosphoenolpyruvate [cytosol] + D-Glucosamine [extracellular space] → D-Glucosamine 6-phosphate [cytosol] + Pyruvate [cytosol]
   Genes: SEED_fig_6666666_304735_peg_440 or (SEED_fig_6666666_304735_peg_440 and SEED_fig_6666666_304735_peg_691)

24. D-glucose transport via PEP:Pyr PTS
   Phosphoenolpyruvate [cytosol] + D-Glucose [extracellular space] → D-Glucose 6-phosphate [cytosol] + Pyruvate [cytosol]
   Genes: SEED_fig_6666666_304735_peg_2139 or SEED_fig_6666666_304735_peg_440 or (SEED_fig_6666666_304735_peg_2139 and SEED_fig_6666666_304735_peg_440) or (SEED_fig_6666666_304735_peg_440 and SEED_fig_6666666_304735_peg_691)

25. D-glucuronate transport via proton symport, reversible
   D-Glucuronate [extracellular space] + H+ [extracellular space] ⇌ D-Glucuronate [cytosol] + H+ [cytosol]
   Genes: SEED_fig_6666666_304735_peg_3016 or SEED_fig_6666666_304735_peg_858

26. L-glutamine transport via ABC system, EC 3.6.3.21
   ATP [cytosol] + H2O [cytosol] + L-Glutamine [extracellular space] → ADP [cytosol] + L-Glutamine [cytosol] + H+ [cytosol] + Phosphate [cytosol]
   Genes: SEED_fig_6666666_304735_peg_1565 or SEED_fig_6666666_304735_peg_1616 or SEED_fig_6666666_304735_peg_1840

27. L-glutamate transport via ABC system, EC 3.6.3.21
   ATP [cytosol] + H2O [cytosol] + L-Glutamate [extracellular space] → ADP [cytosol] + L-Glutamate [cytosol] + H+ [cytosol] + Phosphate [cytosol]
   Genes: SEED_fig_6666666_304735_peg_1390 or SEED_fig_6666666_304735_peg_1840

28. L glutamate transport via proton symport  reversible
   L-Glutamate [extracellular space] + H+ [extracellular space] ⇌ L-Glutamate [cytosol] + H+ [cytosol]
   Genes: SEED_fig_6666666_304735_peg_2856

29. Na+/glutamate symport
   L-Glutamate [extracellular space] + Sodium [extracellular space] → L-Glutamate [cytosol] + Sodium [cytosol]
   Genes: SEED_fig_6666666_304735_peg_2856

30. Glycerol 3 phosphate transport in via proton symport
   Glycerol 3-phosphate [extracellular space] + H+ [extracellular space] → Glycerol 3-phosphate [cytosol] + H+ [cytosol]
   Genes: SEED_fig_6666666_304735_peg_3016

31. Glycine betaine transport via proton symport, reversible
   Glycine betaine [extracellular space] + H+ [extracellular space] ⇌ Glycine betaine [cytosol] + H+ [cytosol]

32. Hexadecanoate transport via proton symport
   H+ [periplasm] + Hexadecanoate (n-C16:0) [periplasm] → H+ [cytosol] + Hexadecanoate (n-C16:0) [cytosol]
   Genes: SEED_fig_6666666_304735_peg_3328

33. Mercury transport
   Hg2+ [extracellular space] ⇌ Hg2+ [cytosol]

34. L-histidine transport via ABC system, EC 3.6.3.21
   ATP [cytosol] + H2O [cytosol] + L-Histidine [extracellular space] → ADP [cytosol] + H+ [cytosol] + L-Histidine [cytosol] + Phosphate [cytosol]
   Genes: SEED_fig_6666666_304735_peg_3442

35. L-isoleucine transport via ABC system
   ATP [cytosol] + H2O [cytosol] + L-Isoleucine [extracellular space] → ADP [cytosol] + H+ [cytosol] + L-Isoleucine [cytosol] + Phosphate [cytosol]
   Genes: SEED_fig_6666666_304735_peg_1390

36. Inositol transport in via ABC transport
   ATP [cytosol] + H2O [cytosol] + Myo-Inositol [extracellular space] → ADP [cytosol] + H+ [cytosol] + Myo-Inositol [cytosol] + Phosphate [cytosol]
   Genes: SEED_fig_6666666_304735_peg_2250

37. Inositol transport in via proton symport
   H+ [extracellular space] + Myo-Inositol [extracellular space] ⇌ H+ [cytosol] + Myo-Inositol [cytosol]

38. L-leucine transport via ABC system
   ATP [cytosol] + H2O [cytosol] + L-Leucine [extracellular space] → ADP [cytosol] + H+ [cytosol] + L-Leucine [cytosol] + Phosphate [cytosol]
   Genes: SEED_fig_6666666_304735_peg_1390

39. Malate HNa lactate antiporter
   L-Lactate [cytosol] + Sodium [cytosol] + 2 H+ [extracellular space] + L-Malate [extracellular space] → 2 H+ [cytosol] + L-Malate [cytosol] + L-Lactate [extracellular space] + Sodium [extracellular space]
   Genes: SEED_fig_6666666_304735_peg_2204

40. Maltohexaose transport via ABC system
   ATP [cytosol] + H2O [cytosol] + Maltohexaose [extracellular space] → ADP [cytosol] + H+ [cytosol] + Maltohexaose [cytosol] + Phosphate [cytosol]

41. D-mannose transport via PEP:Pyr PTS
   Phosphoenolpyruvate [cytosol] + D-Mannose [extracellular space] → D-Mannose 6-phosphate [cytosol] + Pyruvate [cytosol]
   Genes: SEED_fig_6666666_304735_peg_440 or (SEED_fig_6666666_304735_peg_440 and SEED_fig_6666666_304735_peg_691)

42. L-methionine transport via ABC system
   ATP [cytosol] + H2O [cytosol] + L-Methionine [extracellular space] → ADP [cytosol] + H+ [cytosol] + L-Methionine [cytosol] + Phosphate [cytosol]
   Genes: SEED_fig_6666666_304735_peg_1271 or SEED_fig_6666666_304735_peg_141

43. L methionine S oxide transport via ABC system
   ATP [cytosol] + H2O [cytosol] + L Methionine S oxide [extracellular space] → ADP [cytosol] + H+ [cytosol] + Phosphate [cytosol] + L Methionine S oxide [cytosol]
   Genes: SEED_fig_6666666_304735_peg_1271

44. Magnesium transport in/out via permease (no H+)
   Magnesium [extracellular space] → Magnesium [cytosol]
   Genes: SEED_fig_6666666_304735_peg_1059 or SEED_fig_6666666_304735_peg_692

45. Manganese transport via ABC system, EC 3.6.3.35
   ATP [cytosol] + H2O [cytosol] + Mn2+ [extracellular space] → ADP [cytosol] + H+ [cytosol] + Mn2+ [cytosol] + Phosphate [cytosol]
   Genes: SEED_fig_6666666_304735_peg_2508

46. Mannitol transport via PEP:Pyr PTS
   Phosphoenolpyruvate [cytosol] + D-Mannitol [extracellular space] → D-Mannitol 1-phosphate [cytosol] + Pyruvate [cytosol]
   Genes: SEED_fig_6666666_304735_peg_440 or (SEED_fig_6666666_304735_peg_440 and SEED_fig_6666666_304735_peg_691)

47. Molybdate transport via ABC system, EC 3.6.3.29
   ATP [cytosol] + H2O [cytosol] + Molybdate [extracellular space] → ADP [cytosol] + H+ [cytosol] + Molybdate [cytosol] + Phosphate [cytosol]
   Genes: SEED_fig_6666666_304735_peg_1093 or SEED_fig_6666666_304735_peg_1094 or SEED_fig_6666666_304735_peg_3129

48. NADH: quinone oxidoreductas, NQR-type
   4 H+ [cytosol] + Sodium [cytosol] + NADH [cytosol] + Ubiquinone-8 [cytosol] → NAD+ [cytosol] + Ubiquinol-8 [cytosol] + 3 H+ [periplasm] + Sodium [periplasm]
   Genes: SEED_fig_6666666_304735_peg_643 and SEED_fig_6666666_304735_peg_644 and SEED_fig_6666666_304735_peg_645 and SEED_fig_6666666_304735_peg_646 and SEED_fig_6666666_304735_peg_647 and SEED_fig_6666666_304735_peg_648

49. Sodium proton antiporter (H:NA is 2)
   Sodium [cytosol] + 2 H+ [extracellular space] → 2 H+ [cytosol] + Sodium [extracellular space]
   Genes: SEED_fig_6666666_304735_peg_1105 or SEED_fig_6666666_304735_peg_1512

50. Ammonia ireversible transport (periplasm)
   H+ [periplasm] + Ammonium [periplasm] → H+ [cytosol] + Ammonium [cytosol]
   Genes: SEED_fig_6666666_304735_peg_25 or SEED_fig_6666666_304735_peg_3156

51. Nickel transport via ABC system, EC 3.6.3.24
   ATP [cytosol] + H2O [cytosol] + Nickel [extracellular space] → ADP [cytosol] + H+ [cytosol] + Nickel [cytosol] + Phosphate [cytosol]
   Genes: SEED_fig_6666666_304735_peg_1271

52. Octadecanoate transport via proton symport
   H+ [periplasm] + Octadecanoate (n-C18:0) [periplasm] → H+ [cytosol] + Octadecanoate (n-C18:0) [cytosol]
   Genes: SEED_fig_6666666_304735_peg_2260

53. Octadecenoate transport via proton symport
   H+ [periplasm] + Octadecenoate (n-C18:1) [periplasm] → H+ [cytosol] + Octadecenoate (n-C18:1) [cytosol]
   Genes: SEED_fig_6666666_304735_peg_2260

54. L-proline transport via ABC system
   ATP [cytosol] + H2O [cytosol] + L-Proline [extracellular space] → ADP [cytosol] + H+ [cytosol] + Phosphate [cytosol] + L-Proline [cytosol]
   Genes: SEED_fig_6666666_304735_peg_2250 or SEED_fig_6666666_304735_peg_3101 or SEED_fig_6666666_304735_peg_680 or SEED_fig_6666666_304735_peg_713

55. Putrescine transport via ABC system, EC 3.6.3.31
   ATP [cytosol] + H2O [cytosol] + Putrescine [extracellular space] → ADP [cytosol] + H+ [cytosol] + Phosphate [cytosol] + Putrescine [cytosol]
   Genes: SEED_fig_6666666_304735_peg_713 or (SEED_fig_6666666_304735_peg_1840 and SEED_fig_6666666_304735_peg_3130) or (SEED_fig_6666666_304735_peg_3137 and SEED_fig_6666666_304735_peg_3138 and SEED_fig_6666666_304735_peg_3139 and SEED_fig_6666666_304735_peg_3140)

56. D ribose transport out via ABC system
   ATP [cytosol] + H2O [cytosol] + D-Ribose [cytosol] → ADP [cytosol] + H+ [cytosol] + Phosphate [cytosol] + D-Ribose [extracellular space]

57. Ferredoxin:NAD oxidoreductase ( 2 protons traslocation)
   3 H+ [cytosol] + NAD+ [cytosol] + Ferredoxin (reduced form 4:2) [cytosol] → NADH [cytosol] + 2 H+ [extracellular space] + Ferredoxin (oxidized form 4:2) [cytosol]
   Genes: SEED_fig_6666666_304735_peg_505 and SEED_fig_6666666_304735_peg_507 and SEED_fig_6666666_304735_peg_508 and SEED_fig_6666666_304735_peg_509 and SEED_fig_6666666_304735_peg_510

58. Sulfate transport in via proton symport
   H+ [extracellular space] + Sulfate [extracellular space] → H+ [cytosol] + Sulfate [cytosol]
   Genes: SEED_fig_6666666_304735_peg_3408

59. Spermidine transport via ABC system, EC 3.6.3.31
   ATP [cytosol] + H2O [cytosol] + Spermidine [extracellular space] → ADP [cytosol] + H+ [cytosol] + Phosphate [cytosol] + Spermidine [cytosol]
   Genes: SEED_fig_6666666_304735_peg_680 or SEED_fig_6666666_304735_peg_713 or (SEED_fig_6666666_304735_peg_3137 and SEED_fig_6666666_304735_peg_3138 and SEED_fig_6666666_304735_peg_3139 and SEED_fig_6666666_304735_peg_3140)

60. Sulfur diffusion
   Sulfur [extracellular space] ⇌ Sulfur [cytosol]
   Genes: none (spontaneous)

61. Sucrose transport via PEP:Pyr PTS
   Phosphoenolpyruvate [cytosol] + Sucrose [extracellular space] → Pyruvate [cytosol] + Sucrose 6-phosphate [cytosol]
   Genes: (SEED_fig_6666666_304735_peg_2139 and SEED_fig_6666666_304735_peg_440) or (SEED_fig_6666666_304735_peg_440 and SEED_fig_6666666_304735_peg_691)

62. Sulfate transport via ABC system, EC 3.6.3.25
   ATP [cytosol] + H2O [cytosol] + Sulfate [extracellular space] → ADP [cytosol] + H+ [cytosol] + Phosphate [cytosol] + Sulfate [cytosol]
   Genes: SEED_fig_6666666_304735_peg_3129 or SEED_fig_6666666_304735_peg_680 or (SEED_fig_6666666_304735_peg_2476 and SEED_fig_6666666_304735_peg_680)

63. Thymidine transport in via proton symport
   H+ [extracellular space] + Thymidine [extracellular space] → H+ [cytosol] + Thymidine [cytosol]
   Genes: SEED_fig_6666666_304735_peg_957

64. Trehalose transport via PEP:Pyr PTS, EC 2.7.1.69
   Phosphoenolpyruvate [cytosol] + Trehalose [extracellular space] → Pyruvate [cytosol] + Alpha,alpha'-Trehalose 6-phosphate [cytosol]
   Genes: (SEED_fig_6666666_304735_peg_2139 and SEED_fig_6666666_304735_peg_440) or (SEED_fig_6666666_304735_peg_440 and SEED_fig_6666666_304735_peg_691)

65. Thiosulfate transport via ABC system, EC 3.6.3.25
   ATP [cytosol] + H2O [cytosol] + Thiosulfate [extracellular space] → ADP [cytosol] + H+ [cytosol] + Phosphate [cytosol] + Thiosulfate [cytosol]
   Genes: SEED_fig_6666666_304735_peg_3129 or SEED_fig_6666666_304735_peg_680

66. L-valine transport via ABC system
   ATP [cytosol] + H2O [cytosol] + L-Valine [extracellular space] → ADP [cytosol] + H+ [cytosol] + Phosphate [cytosol] + L-Valine [cytosol]
   Genes: SEED_fig_6666666_304735_peg_1390

67. D-xylose transport in via proton symport
   H+ [extracellular space] + D-Xylose [extracellular space] → H+ [cytosol] + D-Xylose [cytosol]
   Genes: SEED_fig_6666666_304735_peg_2070 or SEED_fig_6666666_304735_peg_317

68. Acetoin transport via ABC system
   ATP [cytosol] + H2O [cytosol] + R Acetoin [extracellular space] → ADP [cytosol] + H+ [cytosol] + Phosphate [cytosol] + R Acetoin [cytosol]
   Genes: SEED_fig_6666666_304735_peg_141 and SEED_fig_6666666_304735_peg_145

69. Acetoin efflux  via ABC system
   ATP [cytosol] + H2O [cytosol] + R Acetoin [cytosol] → ADP [cytosol] + H+ [cytosol] + Phosphate [cytosol] + R Acetoin [extracellular space]
   Genes: SEED_fig_6666666_304735_peg_141 and SEED_fig_6666666_304735_peg_145

70. Zinc transport out via antiport
   Zinc [cytosol] + H+ [extracellular space] + Potassium [extracellular space] → H+ [cytosol] + Potassium [cytosol] + Zinc [extracellular space]
   Genes: SEED_fig_6666666_304735_peg_1319

71. Zinc transport via ABC system, EC 3.6.3.5
   ATP [cytosol] + H2O [cytosol] + Zinc [extracellular space] → ADP [cytosol] + H+ [cytosol] + Phosphate [cytosol] + Zinc [cytosol]
   Genes: SEED_fig_6666666_304735_peg_2508